Iron uptake and metabolism in an organism or community that the file does not name
Subsystem of SRR9219826.asm1 (Gibbons-Lab/2021_microbiome_course_data), a genome-scale metabolic model of an organism or community that the file does not name. It holds 6 reactions and 2 genes.
The model file names no subsystems; reactions are grouped by the subsystem or pathway that their identifiers have in BiGG, VMH, KEGG or MetaCyc, so a group may be only a fragment of its pathway.

reaction | equation | compartment | EC | gene rule | PMID
Iron transport from ferric dicitrate via ABC system  periplasm | ATP [cytosol] + Fe(III)dicitrate [periplasm] + H2O [cytosol] → ADP [cytosol] + Fe(III)dicitrate [cytosol] + H+ [cytosol] + Phosphate [cytosol] | several | - | k141_55_270 | -
Ferric dicitrate chelation | 2 Citrate + Iron (Fe3+) ⇌ Fe(III)dicitrate | cytosol | - | none (spontaneous) | -
Ferrypioverdine  Pputida specific  Ton dependent transport | Ferrypyoverdine P putida KT2440 specific [extracellular space] + H+ [periplasm] → Ferrypyoverdine P putida KT2440 specific [periplasm] + H+ [cytosol] | several | - | - | -
Ferrypyoverdine  dissociation reduction  Pputida specific | 2 Ferrypyoverdine P putida KT2440 specific + Reduced pyrroloquinoline-quinone ⇌ 2 Fe2+ + 2 H+ + Pyrroloquinoline-quinone + 2 Pyoverdine P putida specific | periplasm | - | - | -
Pyoverdine export system | ATP [cytosol] + H2O [cytosol] + Pyoverdine P putida specific [periplasm] → ADP [cytosol] + H+ [cytosol] + Phosphate [cytosol] + Pyoverdine P putida specific [extracellular space] | several | - | k141_39_352 | -
Ferripyoverdine complex formation  P putida KT2440 specific | Iron (Fe3+) + Pyoverdine P putida specific ⇌ Ferrypyoverdine P putida KT2440 specific | extracellular space | - | none (spontaneous) | -